Cardiolipin Biosynthesis CL(i-13:0/i-13:0/i-24:0/a-17:0) (SMP0057515, PW058436)

Organism: Homo sapiens
Category: Disease

Summary:
Cardiolipin (CL) is an important component of the inner mitochondrial membrane where it constitutes about 20% of the total lipid composition. It is essential for the optimal function of numerous enzymes that are involved in mitochondrial energy metabolism. (Wikipedia) Cardiolipin biosynthesis occurs mainly in the mitochondria, but there also exists an alternative synthesis route for CDP-diacylglycerol that takes place in the endoplasmic reticulum. This second route may supplement this pathway. All membrane-localized enzymes are coloured dark green in the image. First, dihydroxyacetone phosphate (or glycerone phosphate) from glycolysis is used by the cytosolic enzyme glycerol-3-phosphate dehydrogenase [NAD(+)] to synthesize sn-glycerol 3-phosphate. Second, the mitochondrial outer membrane enzyme glycerol-3-phosphate acyltransferase esterifies an acyl-group to the sn-1 position of sn-glycerol 3-phosphate to form 1-acyl-sn-glycerol 3-phosphate (lysophosphatidic acid or LPA). Third, the enzyme 1-acyl-sn-glycerol-3-phosphate acyltransferase converts LPA into phosphatidic acid (PA or 1,2-diacyl-sn-glycerol 3-phosphate) by esterifying an acyl-group to the sn-2 position of the glycerol backbone. PA is then transferred to the inner mitochondrial membrane to continue cardiolipin synthesis. Fourth, magnesium-dependent phosphatidate cytidylyltransferase catalyzes the conversion of PA into CDP-diacylglycerol. Fifth, CDP-diacylglycerol--glycerol-3-phosphate 3-phosphatidyltransferase synthesizes phosphatidylglycerophosphate (PGP). Sixth, phosphatidylglycerophosphatase and protein-tyrosine phosphatase dephosphorylates PGP to form phosphatidylglycerol (PG). Last, cardiolipin synthase catalyzes the synthesis of cardiolipin by transferring a phosphatidyl group from a second CDP-diacylglycerol to PG. It requires a divalent metal cation cofactor. Newly synthesized cardiolipins undergo remodeling, a process carried out by the enzyme tafazzin. A mutated tafazzin gene disrupts this post-synthetic remodeling and causes Barth syndrome (BTHS), an X-linked human disease (PMID: 16973164). BTHS patients seem to lack acyl specificity and consequently, many potential cardiolipin species can exist (PMID: 16226238).

Reactions and transport:
1. NADH + Dihydroxyacetone phosphate + Hydrogen Ion => NAD + Glycerol 3-phosphate; enzyme: Glycerol-3-phosphate dehydrogenase [NAD(+)], cytoplasmic (GPD1)
2. Isotridecanoyl-CoA + Glycerol 3-phosphate => Coenzyme A + LPA(i-13:0/0:0); enzyme: Glycerol-3-phosphate acyltransferase 1, mitochondrial (GPAM)
3. LPA(i-13:0/0:0) + Isotridecanoyl-CoA => Coenzyme A + PA(i-13:0/i-13:0); enzyme: 1-acyl-sn-glycerol-3-phosphate acyltransferase epsilon (AGPAT5)
4. Cytidine triphosphate + PA(i-13:0/i-13:0) => CDP-DG(i-13:0/i-13:0) + Pyrophosphate; enzyme: Phosphatidate cytidylyltransferase 2 (CDS2); EC 2.7.7.41
5. CDP-DG(i-13:0/i-13:0) + Glycerol 3-phosphate => Cytidine monophosphate + PGP(i-13:0/i-13:0); enzyme: CDP-diacylglycerol--glycerol-3-phosphate 3-phosphatidyltransferase, mitochondrial (PGS1); EC 2.7.8.5
6. Water + PGP(i-13:0/i-13:0) => Phosphate + PG(i-13:0/i-13:0); enzyme: Phosphatidylglycerophosphatase and protein-tyrosine phosphatase 1 (PTPMT1)
7. CDP-DG(i-24:0/a-17:0) + PG(i-13:0/i-13:0) => Cytidine monophosphate + CL(i-13:0/i-13:0/i-24:0/a-17:0); enzyme: Cardiolipin synthase (CRLS1)

Linked pathways:
Glycolysis via Dihydroxyacetone phosphate

Proteins:
Phosphatidate cytidylyltransferase 2 (CDS2, O95674); Cardiolipin synthase (CRLS1, Q9UJA2); CDP-diacylglycerol--glycerol-3-phosphate 3-phosphatidyltransferase, mitochondrial (PGS1, Q32NB8); Glycerol-3-phosphate acyltransferase 1, mitochondrial (GPAM, Q9HCL2); Glycerol-3-phosphate dehydrogenase [NAD(+)], cytoplasmic (GPD1, P21695); Phosphatidylglycerophosphatase and protein-tyrosine phosphatase 1 (PTPMT1, Q8WUK0); 1-acyl-sn-glycerol-3-phosphate acyltransferase epsilon (AGPAT5, Q9NUQ2)

Metabolites:
CDP-DG(i-13:0/i-13:0); CDP-DG(i-24:0/a-17:0); CL(i-13:0/i-13:0/i-24:0/a-17:0); Coenzyme A; Cytidine monophosphate; Cytidine triphosphate; Dihydroxyacetone phosphate; Glycerol 3-phosphate; Hydrogen Ion; Isotridecanoyl-CoA; LPA(i-13:0/0:0); NAD; NADH; PA(i-13:0/i-13:0); PG(i-13:0/i-13:0); PGP(i-13:0/i-13:0); Phosphate; Pyrophosphate; Water

References:
PMID 16678169, PMID 21173190, PMID 22409430, PMID 18238778, PMID 16460752, PMID 24549054, PMID 7772607, PMID 14702039, PMID 17974005